2'-deoxy-alpha-D-ribose 1-phosphate degradation in an organism or community that the file does not name
Subsystem of Prokaryote_Universal (emmamglass/reconstructor), a genome-scale metabolic model of an organism or community that the file does not name. It holds 4 reactions.
The model file names no subsystems; reactions are grouped by the subsystem or pathway that their identifiers have in BiGG, VMH, KEGG or MetaCyc, so a group may be only a fragment of its pathway.

1. D-deoxyribose 1,5-phosphomutase (rxn19378_c), EC 5.4.2.7
   deoxyribose-1-phosphate <-> DEOXY-RIBOSE-5P  (cytosol)

2. Deoxyribose-Phosphate Aldolase (rxn19461_c), EC 4.1.2.4
   DEOXY-RIBOSE-5P <-> Acetaldehyde + Glyceraldehyde3-phosphate  (cytosol)

3. Deoxyribose-Phosphate Aldolase (rxn32827_c), EC 4.1.2.4
   DEOXY-RIBOSE-5P <-> Acetaldehyde + Glyceraldehyde3-phosphate  (cytosol)

4. Deoxyribose-Phosphate Aldolase (rxn32853_c), EC 4.1.2.4
   DEOXY-RIBOSE-5P <-> Acetaldehyde + Glyceraldehyde3-phosphate  (cytosol)